De Novo Triacylglycerol Biosynthesis TG(18:1(11Z)/18:3(6Z,9Z,12Z)/20:4(8Z,11Z,14Z,17Z)) (SMP0066172, PW067182)

Organism: Mus musculus
Category: Metabolic

Description:
A triglyceride (TG, triacylglycerol, TAG, or triacylglyceride) is an ester derived from glycerol and three fatty acids. Triglycerides are the main constituents of body fat in humans and other animals, as well as vegetable fat. They are also present in the blood to enable the bidirectional transference of adipose fat and blood glucose from the liver, and are a major component of human skin oils (Wikipedia). De novo biosynthesis of triglycerides is also known as the phosphatidic acid pathway, and it is mainly associated with the liver and adipose tissue. All membrane-localized enzymes are coloured dark green in the image. First, dihydroxyacetone phosphate (or glycerone phosphate) from glycolysis is used by the cytosolic enzyme glycerol-3-phosphate dehydrogenase [NAD(+)] to synthesize sn-glycerol 3-phosphate. Second, the mitochondrial outer membrane enzyme glycerol-3-phosphate acyltransferase esterifies an acyl-group to the sn-1 position of sn-glycerol 3-phosphate to form 1-acyl-sn-glycerol 3-phosphate (lysophosphatidic acid or LPA). The next three steps are localized to the endoplasmic reticulum membrane. The enzyme 1-acyl-sn-glycerol-3-phosphate acyltransferase converts LPA into phosphatidic acid (1,2-diacyl-sn-glycerol 3-phosphate) by esterifying an acyl-group to the sn-2 position of the glycerol backbone. Next, magnesium-dependent phosphatidate phosphatase catalyzes the conversion of phosphatidic acid into diacylglycerol. Last, the enzyme diacylglycerol O-acyltransferase synthesizes triacylglycerol from diacylglycerol and a fatty acyl-CoA.

Proteins:
Diacylglycerol O-acyltransferase 1 (Dgat1, Q9Z2A7); Glycerol-3-phosphate acyltransferase 1, mitochondrial (Gpam, Q61586); Phosphatidate phosphatase LPIN1 (Lpin1, Q91ZP3); 1-acyl-sn-glycerol-3-phosphate acyltransferase beta (Agpat2, Q8K3K7); Glycerol-3-phosphate dehydrogenase [NAD(+)], cytoplasmic (Gpd1, P13707)

Metabolites:
Coenzyme A; DG(18:1(11Z)/18:3(6Z,9Z,12Z)/0:0); Dihydroxyacetone phosphate; Eicosatetraenoyl-CoA; Glycerol 3-phosphate; Hydrogen Ion; LPA(18:1(11Z)/0:0); NAD; NADH; PA(18:1(11Z)/18:3(6Z,9Z,12Z)); Phosphate; TG(18:1(11Z)/18:3(6Z,9Z,12Z)/20:4(8Z,11Z,14Z,17Z)); Water; cis-Vaccenoyl-CoA; gamma-Linolenoyl-CoA

Steps:
1. NADH + Dihydroxyacetone phosphate + Hydrogen Ion => NAD + Glycerol 3-phosphate; catalysed by Glycerol-3-phosphate dehydrogenase [NAD(+)], cytoplasmic (Gpd1)
2. Glycerol 3-phosphate + cis-Vaccenoyl-CoA => Coenzyme A + LPA(18:1(11Z)/0:0); catalysed by Glycerol-3-phosphate acyltransferase 1, mitochondrial (Gpam)
3. Transport: LPA(18:1(11Z)/0:0) [Mitochondrial Outer Membrane] => LPA(18:1(11Z)/0:0) [Endoplasmic Reticulum Membrane]
4. gamma-Linolenoyl-CoA + LPA(18:1(11Z)/0:0) => Coenzyme A + PA(18:1(11Z)/18:3(6Z,9Z,12Z)); catalysed by 1-acyl-sn-glycerol-3-phosphate acyltransferase beta (Agpat2)
5. PA(18:1(11Z)/18:3(6Z,9Z,12Z)) + Water => DG(18:1(11Z)/18:3(6Z,9Z,12Z)/0:0) + Phosphate; catalysed by Phosphatidate phosphatase LPIN1 (Lpin1)
6. DG(18:1(11Z)/18:3(6Z,9Z,12Z)/0:0) + Eicosatetraenoyl-CoA => Coenzyme A + TG(18:1(11Z)/18:3(6Z,9Z,12Z)/20:4(8Z,11Z,14Z,17Z)); catalysed by Diacylglycerol O-acyltransferase 1 (Dgat1)

Linked pathways:
Glycolysis via Dihydroxyacetone phosphate